One subsystem of EMBL GEMs Corynebacterium casei LMG S 19264, a genome-scale metabolic model of Corynebacterium casei LMG S 19264: 76 reactions and 67 genes.
The model file names no subsystems; reactions are grouped by the subsystem or pathway that their identifiers have in BiGG, VMH, KEGG or MetaCyc, so a group may be only a fragment of its pathway.

reaction | equation | compartment | EC | gene rule | PMID
4-hydroxy-L-threonine transport | 4-Hydroxy-L-threonine [extracellular space] <-> 4-Hydroxy-L-threonine [periplasm] | several | - | - | -
Acetoin efflux  via ABC system | ATP [cytosol] + H2O [cytosol] + R Acetoin [cytosol] -> ADP [cytosol] + H+ [cytosol] + Phosphate [cytosol] + R Acetoin [extracellular space] | several | - | - | -
ACYSBMNt | Acetyl-cystine-bimane [cytosol] <-> Acetyl-cystine-bimane [extracellular space] | several | - | - | -
Beta Alanine transport in via proton symport | Beta-Alanine [extracellular space] + H+ [extracellular space] -> Beta-Alanine [cytosol] + H+ [cytosol] | several | - | WP_038574589.1 | -
BMNt | Bimane [cytosol] <-> Bimane [extracellular space] | several | - | - | -
Cadmium transport out via ABC system | ATP [cytosol] + Cadmium [cytosol] + H2O [cytosol] -> ADP [cytosol] + H+ [cytosol] + Phosphate [cytosol] + Cadmium [extracellular space] | several | 3.6.3.46 | WP_025388356.1 | -
Cadminum transport out via antiport | Cadmium [cytosol] + H+ [extracellular space] + Potassium [extracellular space] -> H+ [cytosol] + Potassium [cytosol] + Cadmium [extracellular space] | several | - | WP_025387370.1 | -
Choline transport via ABC system | ATP [cytosol] + H2O [cytosol] + Choline [extracellular space] -> ADP [cytosol] + Choline [cytosol] + H+ [cytosol] + Phosphate [cytosol] | several | - | WP_006823890.1 and WP_006823891.1 and WP_025386871.1 and WP_025386872.1 | -
Citrate transport in via Mg complex | Citrate [extracellular space] + H+ [extracellular space] + Magnesium [extracellular space] -> Citrate [cytosol] + H+ [cytosol] + Magnesium [cytosol] | several | - | WP_025387066.1 | -
Citrate transport in via Mn complex | Citrate [extracellular space] + H+ [extracellular space] + Mn2+ [extracellular space] -> Citrate [cytosol] + H+ [cytosol] + Mn2+ [cytosol] | several | - | WP_025387066.1 | -
Citrate transport in via Ni complex | Citrate [extracellular space] + H+ [extracellular space] + Nickel [extracellular space] -> Citrate [cytosol] + H+ [cytosol] + Nickel [cytosol] | several | - | WP_025387066.1 | -
Citrate transport in via Ca complex | Calcium [extracellular space] + Citrate [extracellular space] + H+ [extracellular space] -> Calcium [cytosol] + Citrate [cytosol] + H+ [cytosol] | several | - | WP_025387066.1 | -
Chloride transport via proton antiport (2:1) (periplasm) | H+ [cytosol] + 2 Chloride [extracellular space] <-> 2 Chloride [cytosol] + H+ [extracellular space] | several | - | - | -
L-carnitine transport via ABC system | ATP [cytosol] + H2O [cytosol] + L-Carnitine [extracellular space] -> ADP [cytosol] + L-Carnitine [cytosol] + H+ [cytosol] + Phosphate [cytosol] | several | - | WP_006823890.1 and WP_006823891.1 and WP_025386871.1 and WP_025386872.1 | -
Cytidine transport in via proton symport | Cytidine [extracellular space] + H+ [extracellular space] -> Cytidine [cytosol] + H+ [cytosol] | several | - | - | -
D-alanine transport via proton symport | D-Alanine [extracellular space] + H+ [extracellular space] <-> D-Alanine [cytosol] + H+ [cytosol] | several | - | WP_006821674.1 or WP_006822307.1 or WP_025388023.1 or WP_081748462.1 | -
Dihydroxyacetone transport via facilitated diffusion | Dihydroxyacetone [extracellular space] <-> Dihydroxyacetone [cytosol] | several | - | - | -
D-serine transport via proton symport | H+ [extracellular space] + D-Serine [extracellular space] <-> H+ [cytosol] + D-Serine [cytosol] | several | - | WP_006822307.1 or WP_081748462.1 | -
Iron (II) transport via ABC system | ATP [cytosol] + H2O [cytosol] + Fe2+ [extracellular space] -> ADP [cytosol] + Fe2+ [cytosol] + H+ [cytosol] + Phosphate [cytosol] | several | - | WP_025387996.1 or (WP_025387185.1 and WP_081748490.1) | -
Iron (III) transport via ABC system | ATP [cytosol] + H2O [cytosol] + Fe3+ [extracellular space] -> ADP [cytosol] + Fe3+ [cytosol] + H+ [cytosol] + Phosphate [cytosol] | several | 3.6.3.30 | (WP_025387185.1 and WP_081748490.1) or (WP_025387607.1 and WP_025387635.1 and WP_025387636.1) or (WP_025387635.1 and WP_025387636.1 and WP_038574555.1) | -
Folate transport via proton simport | H+ [extracellular space] + Folate [extracellular space] <-> H+ [cytosol] + Folate [cytosol] | several | - | - | -
D-fructose transport via PEP:Pyr PTS | Phosphoenolpyruvate [cytosol] + D-Fructose [extracellular space] -> D-Fructose 1-phosphate [cytosol] + Pyruvate [cytosol] | several | - | WP_025387475.1 or (WP_006821788.1 and WP_025387475.1) or (WP_006821785.1 and WP_006821788.1 and WP_025387475.1) | -
Fumarate reversible transport via symport | Fumarate [extracellular space] + H+ [extracellular space] <-> Fumarate [cytosol] + H+ [cytosol] | several | - | WP_025388349.1 or WP_081748506.1 | -
D gluconate transport via proton symport | H+ [extracellular space] + D Gluconate [extracellular space] -> H+ [cytosol] + D Gluconate [cytosol] | several | - | WP_025387229.1 | -
D-gluconate transport via proton symport, reversible | D-Gluconate [extracellular space] + H+ [extracellular space] <-> D-Gluconate [cytosol] + H+ [cytosol] | several | - | WP_025387229.1 or WP_081748514.1 | -
L-glutamine transport via ABC system | ATP [cytosol] + H2O [cytosol] + L-Glutamine [extracellular space] -> ADP [cytosol] + L-Glutamine [cytosol] + H+ [cytosol] + Phosphate [cytosol] | several | 3.6.3.21 | WP_006821769.1 and WP_006821770.1 and WP_006821772.1 and WP_025388188.1 | -
L-glutamate transport via ABC system | ATP [cytosol] + H2O [cytosol] + L-Glutamate [extracellular space] -> ADP [cytosol] + L-Glutamate [cytosol] + H+ [cytosol] + Phosphate [cytosol] | several | 3.6.3.21 | WP_006823080.1 and WP_006823081.1 | -
L glutamate transport via proton symport  reversible | L-Glutamate [extracellular space] + H+ [extracellular space] <-> L-Glutamate [cytosol] + H+ [cytosol] | several | - | WP_006822867.1 or WP_025388349.1 | -
Glycine betaine transport via ABC system | ATP [cytosol] + H2O [cytosol] + Glycine betaine [extracellular space] -> ADP [cytosol] + Glycine betaine [cytosol] + H+ [cytosol] + Phosphate [cytosol] | several | - | WP_006823890.1 and WP_006823891.1 and WP_025386871.1 and WP_025386872.1 | -
Glycine betaine transport via proton symport, reversible | Glycine betaine [extracellular space] + H+ [extracellular space] <-> Glycine betaine [cytosol] + H+ [cytosol] | several | - | WP_006821512.1 or WP_006821523.1 or WP_025387886.1 | -
Mercury transport | Hg2+ [extracellular space] <-> Hg2+ [cytosol] | several | - | WP_025388287.1 | -
L histidine reversible transport via proton symport | H+ [extracellular space] + L-Histidine [extracellular space] <-> H+ [cytosol] + L-Histidine [cytosol] | several | - | WP_025386822.1 | -
Ydroxyphenylacetate transport in via proton symporter | H+ [extracellular space] + 4-Hydroxyphenylacetate [extracellular space] <-> H+ [cytosol] + 4-Hydroxyphenylacetate [cytosol] | several | - | - | -
Isocitrate transport in via Mg complex | H+ [extracellular space] + Magnesium [extracellular space] + Isocitrate [extracellular space] -> H+ [cytosol] + Isocitrate [cytosol] + Magnesium [cytosol] | several | - | WP_025387066.1 | -
L isoleucine reversible transport via proton symport | H+ [extracellular space] + L-Isoleucine [extracellular space] <-> H+ [cytosol] + L-Isoleucine [cytosol] | several | - | WP_006821384.1 | -
Inosine transport in via proton symport | H+ [extracellular space] + Inosine [extracellular space] -> H+ [cytosol] + Inosine [cytosol] | several | - | - | -
Inositol transport in via proton symport | H+ [extracellular space] + Myo-Inositol [extracellular space] <-> H+ [cytosol] + Myo-Inositol [cytosol] | several | - | WP_025388084.1 | -
L leucine reversible transport via proton symport | H+ [extracellular space] + L-Leucine [extracellular space] <-> H+ [cytosol] + L-Leucine [cytosol] | several | - | WP_006821384.1 | -
L LACt3 | L-Lactate [cytosol] + H+ [extracellular space] -> H+ [cytosol] + L-Lactate [extracellular space] | several | - | WP_025387050.1 | -
L malate reversible transport via proton symport | H+ [extracellular space] + L-Malate [extracellular space] <-> H+ [cytosol] + L-Malate [cytosol] | several | - | WP_025388349.1 or WP_081748506.1 | -
L-methionine transport via ABC system | ATP [cytosol] + H2O [cytosol] + L-Methionine [extracellular space] -> ADP [cytosol] + H+ [cytosol] + L-Methionine [cytosol] + Phosphate [cytosol] | several | - | WP_006822599.1 and WP_025387116.1 and WP_081748455.1 | -
Magnesium transport in/out via permease (no H+) | Magnesium [extracellular space] -> Magnesium [cytosol] | several | - | WP_025387535.1 | -
Manganese transport via ABC system | ATP [cytosol] + H2O [cytosol] + Mn2+ [extracellular space] -> ADP [cytosol] + H+ [cytosol] + Mn2+ [cytosol] + Phosphate [cytosol] | several | 3.6.3.35 | WP_006823529.1 and WP_006823530.1 and WP_006823531.1 and WP_038574364.1 | -
Sodium proton antiporter (H:NA is 2) | Sodium [cytosol] + 2 H+ [extracellular space] -> 2 H+ [cytosol] + Sodium [extracellular space] | several | - | WP_025387908.1 | -
O-antigen unit (O5) translocase | H+ [periplasm] + Undecaprenyl diphosphate galactose-rhamnose-mannose-abequose-acetyl [cytosol] -> H+ [cytosol] + Undecaprenyl diphosphate galactose-rhamnose-mannose-abequose-acetyl [periplasm] | several | - | - | -
O-antigen unit (O5) translocase | Undecaprenyl diphosphate galactose-rhamnose-mannose-abequose-acetyl [periplasm] -> Undecaprenyl diphosphate galactose-rhamnose-mannose-abequose-acetyl [extracellular space] | several | - | - | -
L phenylalanine reversible transport via proton symport | H+ [extracellular space] + L-Phenylalanine [extracellular space] <-> H+ [cytosol] + L-Phenylalanine [cytosol] | several | - | WP_025386822.1 | -
Phosphate transport via ABC system | ATP [cytosol] + H2O [cytosol] + Phosphate [extracellular space] -> ADP [cytosol] + H+ [cytosol] + 2 Phosphate [cytosol] | several | 3.6.3.27 | WP_006823138.1 | -
L-proline transport via ABC system | ATP [cytosol] + H2O [cytosol] + L-Proline [extracellular space] -> ADP [cytosol] + H+ [cytosol] + Phosphate [cytosol] + L-Proline [cytosol] | several | - | WP_006823890.1 and WP_006823891.1 and WP_025386871.1 and WP_025386872.1 | -
Putrescine transport via ABC system | ATP [cytosol] + H2O [cytosol] + Putrescine [extracellular space] -> ADP [cytosol] + H+ [cytosol] + Phosphate [cytosol] + Putrescine [cytosol] | several | 3.6.3.31 | - | -
Raffinose transport in via proton symport | H+ [extracellular space] + Raffinose [extracellular space] -> H+ [cytosol] + Raffinose [cytosol] | several | - | - | -
L serine reversible transport via proton symport | H+ [extracellular space] + L-Serine [extracellular space] <-> H+ [cytosol] + L-Serine [cytosol] | several | - | WP_006822307.1 or WP_025387523.1 | -
SKMt2 | H+ [extracellular space] + Shikimate [extracellular space] <-> H+ [cytosol] + Shikimate [cytosol] | several | - | WP_050808147.1 | -
Sulfate transport in via proton symport | H+ [extracellular space] + Sulfate [extracellular space] -> H+ [cytosol] + Sulfate [cytosol] | several | - | WP_025387801.1 | -
Spermidine transport via ABC system | ATP [cytosol] + H2O [cytosol] + Spermidine [extracellular space] -> ADP [cytosol] + H+ [cytosol] + Phosphate [cytosol] + Spermidine [cytosol] | several | 3.6.3.31 | - | -
Sulfur diffusion | Sulfur [extracellular space] <-> Sulfur [cytosol] | several | - | none (spontaneous) | -
Sucrose transport via PEP:Pyr PTS | Phosphoenolpyruvate [cytosol] + Sucrose [extracellular space] -> Pyruvate [cytosol] + Sucrose 6-phosphate [cytosol] | several | - | WP_025387082.1 | -
Sulfate transport via ABC system | ATP [cytosol] + H2O [cytosol] + Sulfate [extracellular space] -> ADP [cytosol] + H+ [cytosol] + Phosphate [cytosol] + Sulfate [cytosol] | several | 3.6.3.25 | WP_025387814.1 | -
Taurine transport via ABC system | ATP [cytosol] + H2O [cytosol] + Taurine [extracellular space] -> ADP [cytosol] + H+ [cytosol] + Phosphate [cytosol] + Taurine [cytosol] | several | 3.6.3.36 | - | -
L threonine reversible transport via proton symport | H+ [extracellular space] + L-Threonine [extracellular space] <-> H+ [cytosol] + L-Threonine [cytosol] | several | - | WP_051461268.1 | -
L tryptophan reversible transport via proton symport | H+ [extracellular space] + L-Tryptophan [extracellular space] <-> H+ [cytosol] + L-Tryptophan [cytosol] | several | - | WP_025386822.1 | -
Thiosulfate transport via ABC system | ATP [cytosol] + H2O [cytosol] + Thiosulfate [extracellular space] -> ADP [cytosol] + H+ [cytosol] + Phosphate [cytosol] + Thiosulfate [cytosol] | several | 3.6.3.25 | WP_025387814.1 | -
L tyrosine reversible transport via proton symport | H+ [extracellular space] + L-Tyrosine [extracellular space] <-> H+ [cytosol] + L-Tyrosine [cytosol] | several | - | WP_025386822.1 or WP_025387202.1 | -
Uracil transport in via proton symport | H+ [extracellular space] + Uracil [extracellular space] -> H+ [cytosol] + Uracil [cytosol] | several | - | WP_025387474.1 | -
L valine reversible transport via proton symport | H+ [extracellular space] + L-Valine [extracellular space] <-> H+ [cytosol] + L-Valine [cytosol] | several | - | WP_006821384.1 | -
Citrate transport in via Co complex | Citrate [extracellular space] + Co2+ [extracellular space] + H+ [extracellular space] -> Citrate [cytosol] + Co2+ [cytosol] + H+ [cytosol] | several | - | WP_025387066.1 | -
Cobalt (Co+2) transport via diffusion (extracellular to cytoplasm) | Co2+ [cytosol] <-> Co2+ [extracellular space] | several | - | WP_025387535.1 | -
Cobalt transport via ABC system | ATP [cytosol] + H2O [cytosol] + Co2+ [extracellular space] -> ADP [cytosol] + Co2+ [cytosol] + H+ [cytosol] + Phosphate [cytosol] | several | - | WP_006821764.1 and WP_025386885.1 and WP_081466607.1 | -
Citrate transport in via Zn complex | Citrate [extracellular space] + H+ [extracellular space] + Zinc [extracellular space] -> Citrate [cytosol] + H+ [cytosol] + Zinc [cytosol] | several | - | WP_025387066.1 | -
Zinc transport out via antiport | Zinc [cytosol] + H+ [extracellular space] + Potassium [extracellular space] -> H+ [cytosol] + Potassium [cytosol] + Zinc [extracellular space] | several | - | WP_025387370.1 | -
Copper transport via ABC system | ATP [cytosol] + H2O [cytosol] + Cu2+ [extracellular space] -> ADP [cytosol] + Cu2+ [cytosol] + H+ [cytosol] + Phosphate [cytosol] | several | 3.6.3.4 | WP_025388288.1 | -
Copper export via ATPase | ATP [cytosol] + Cu2+ [cytosol] + H2O [cytosol] -> ADP [cytosol] + H+ [cytosol] + Phosphate [cytosol] + Cu2+ [extracellular space] | several | 3.6.3.4 | WP_025386856.1 or WP_025388288.1 or WP_025388355.1 | -
Formate transport in via proton symport | Formate [extracellular space] + H+ [extracellular space] -> Formate [cytosol] + H+ [cytosol] | several | - | WP_006823240.1 | -
Formate transport out via proton antiport | Formate [cytosol] + H+ [extracellular space] -> H+ [cytosol] + Formate [extracellular space] | several | - | WP_006823240.1 | -
Nitrite transport in via proton symport, reversible | H+ [extracellular space] + Nitrite [extracellular space] <-> H+ [cytosol] + Nitrite [cytosol] | several | - | WP_006823240.1 or WP_025387720.1 | -
Nitrate transport in via nitrite antiport | Nitrite [cytosol] + Nitrate [extracellular space] -> Nitrate [cytosol] + Nitrite [extracellular space] | several | - | WP_025387720.1 | -

Genes: WP_038574589.1, WP_025388356.1, WP_025387370.1, WP_006823890.1, WP_006823891.1, WP_025386871.1, WP_025386872.1, WP_025387066.1, WP_006821764.1, WP_025386885.1, WP_081466607.1, WP_025387535.1, WP_025388288.1, WP_025386856.1, WP_025388355.1, WP_006821674.1, WP_006822307.1, WP_025388023.1, WP_081748462.1, WP_025387996.1, WP_025387185.1, WP_081748490.1, WP_025387607.1, WP_025387635.1, WP_025387636.1, WP_038574555.1, WP_006823240.1, WP_025387475.1, WP_006821788.1, WP_006821785.1, WP_025388349.1, WP_081748506.1, WP_025387229.1, WP_081748514.1, WP_006821769.1, WP_006821770.1, WP_006821772.1, WP_025388188.1, WP_006823080.1, WP_006823081.1, WP_006822867.1, WP_006821512.1, WP_006821523.1, WP_025387886.1, WP_025388287.1, WP_025386822.1, WP_006821384.1, WP_025388084.1, WP_025387050.1, WP_006822599.1, WP_025387116.1, WP_081748455.1, WP_006823529.1, WP_006823530.1, WP_006823531.1, WP_038574364.1, WP_025387908.1, WP_025387720.1, WP_006823138.1, WP_025387523.1, WP_050808147.1, WP_025387801.1, WP_025387082.1, WP_025387814.1, WP_051461268.1, WP_025387202.1, WP_025387474.1

Subsystem: Transport